One subsystem of KBase model GCF_000400955.1, a genome-scale metabolic model of Spiroplasma syrphidicola EA-1: 4 reactions.
The model file names no subsystems; reactions are grouped by the subsystem or pathway that their identifiers have in BiGG, VMH, KEGG or MetaCyc, so a group may be only a fragment of its pathway.

- NADH + NH3 + H+ + 3-Methyl-2-oxobutanoate -> H2O + NAD + L-Valine in the cytosol. L-Valine:NAD+ oxidoreductase(deaminating) (EC 1.4.1.-, 1.4.1.23, 1.4.1.9), no gene assigned. KEGG R01434.
- NADH + NH3 + H+ + 4MOP -> H2O + NAD + L-Leucine in the cytosol. L-leucine:NAD+ oxidoreductase(deaminating) (EC 1.4.1.9), no gene assigned. KEGG R01088.
- HMG-CoA -> H2O + 3-Methylglutaconyl-CoA in the cytosol. (S)-3-Hydroxy-3-methylglutaryl-CoA hydro-lyase (trans-3-methylglutaconyl-CoA-forming) (EC 4.2.1.18), no gene assigned. KEGG R02085.
- ADP + Phosphate + H+ + 3-Methylglutaconyl-CoA -> ATP + H2CO3 + Dimethylacryloyl-CoA in the cytosol. 3-Methylcrotonoyl-CoA:carbon-dioxide ligase (ADP-forming) (EC 6.4.1.4), no gene assigned. KEGG R04138.

Subsystem: Valine, leucine and isoleucine degradation